Path2Models BMID000000140259: Pentose phosphate pathway
Organism: Bacillus amyloliquefaciens LL3
28 reactions and 22 genes.
The model assigns no subsystems; reactions are grouped by the KEGG pathway of their KEGG reaction, so a group may be only a fragment of its pathway. Arrows are two-way because the pipeline did not curate directions.

reaction | equation | compartment | EC | gene rule | PMID
MNXR2184_i: D-fructose-1,6-bisphosphate D-glyceraldehyde-3-phosphate-lyase (glycerone-phosphate-forming) | D-fructofuranose 1,6-bisphosphate(4-) <-> D-glyceraldehyde 3-phosphate + glycerone phosphate | intracellular | 4.1.2.13 | LL3_03860 | -
MNXR1794_i: 2-deoxy-D-ribose-5-phosphate acetaldehyde-lyase (D-glyceraldehyde-3-phosphate-forming) | D-glyceraldehyde 3-phosphate + acetaldehyde <-> 2-deoxy-D-ribofuranose 5-phosphate(2-) | intracellular | 4.1.2.4 | LL3_04088 | -
MNXR34453_i: R02750 | H(+) + 2-deoxy-D-ribofuranose 5-phosphate(2-) + ADP <-> ATP + Deoxyribose | intracellular | 2.7.1.15 | LL3_03734 | -
MNXR4396_i: 2-deoxy-D-ribose 1-phosphate 1,5-phosphomutase | 2-deoxy-alpha-D-ribose 1-phosphate(2-) <-> 2-deoxy-D-ribofuranose 5-phosphate(2-) | intracellular | 5.4.2.7 | LL3_02534 | -
MNXR56324_i: Sedoheptulose-7-phosphate:D-glyceraldehyde-3-phosphate glycolaldehyde transferase | sedoheptulose 7-phosphate(2-) + D-glyceraldehyde 3-phosphate <-> D-xylulose 5-phosphate(2-) + D-ribose 5-phosphate | intracellular | 2.2.1.1 | LL3_01961 | -
MNXR55861_i: ATP:D-ribose-5-phosphate diphosphotransferase | H(+) + AMP + 5-phosphoribosyl diphosphate <-> ATP + D-ribose 5-phosphate | intracellular | 2.7.6.1 | LL3_00053 | -
MNXR55844_i: D-Ribose 1,5-phosphomutase | alpha-D-ribose 1-phosphate(2-) <-> D-ribose 5-phosphate | intracellular | 5.4.2.2, 5.4.2.7 | LL3_02534 or LL3_01012 | -
MNXR57089_i: ATP:D-ribose 5-phosphotransferase | H(+) + ADP + D-ribose 5-phosphate <-> ATP + beta-D-ribose | intracellular | 2.7.1.15 | LL3_03734 | -
MNXR55894_i: D-ribose-5-phosphate aldose-ketose-isomerase | D-ribulose 5-phosphate(2-) <-> D-ribose 5-phosphate | intracellular | 5.3.1.20, 5.3.1.6 | LL3_03840 | -
MNXR4653_i: D-Ribulose-5-phosphate 3-epimerase | D-xylulose 5-phosphate(2-) <-> D-ribulose 5-phosphate(2-) | intracellular | 5.1.3.1 | LL3_01739 | -
MNXR2793_i: 6-phospho-D-gluconate:NADP+ 2-oxidoreductase (decarboxylating) | CO(2) + D-ribulose 5-phosphate(2-) + NADPH <-> 6-phosphonatooxy-D-gluconate + NADP(+) | intracellular | 1.1.1.-, 1.1.1.44 | LL3_02575 | -
MNXR4190_i: 6-Phospho-D-glucono-1,5-lactone lactonohydrolase | H2O + 6-O-phosphono-D-glucono-1,5-lactone <-> H(+) + 6-phosphonatooxy-D-gluconate | intracellular | 3.1.1.31 | LL3_01403 | -
MNXR2794_i: ATP:D-Gluconate 6-phosphotransferase | H(+) + 6-phosphonatooxy-D-gluconate + ADP <-> ATP + D-gluconate | intracellular | 2.7.1.12 | LL3_03554 | -
MNXR6884_i: D-gluconate:NADP+ 2-oxidoreductase | H(+) + 2-dehydro-D-gluconate + NADPH <-> D-gluconate + NADP(+) | intracellular | 1.1.1.215 | LL3_03608 | -
MNXR59281_i: D-Gluconate:(acceptor) 2-oxidoreductase | H(+) + D-gluconate + FAD <-> H(+) + FADH2 + 2-dehydro-D-gluconate | intracellular | 1.1.99.3 | LL3_03608 | -
MNXR2456_i: D-glucose-6-phosphate:NADP+ 1-oxidoreductase | H(+) + 6-O-phosphono-D-glucono-1,5-lactone + NADPH <-> NADP(+) + beta-D-glucose 6-phosphate(2-) | intracellular | 1.1.1.49 | LL3_02574 | -
MNXR6501_i: alpha-D-Glucose 6-phosphate ketol-isomerase | alpha-D-glucose 6-phosphate(2-) <-> beta-D-glucose 6-phosphate(2-) | intracellular | 5.1.3.15, 5.3.1.9 | LL3_03202 | -
MNXR6068_i: beta-D-Glucose:NADP+ 1-oxoreductase | H(+) + D-glucono-1,5-lactone + NADPH <-> beta-D-glucose + NADP(+) | intracellular | 1.1.1.119, 1.1.1.47 | LL3_00376 | -
MNXR14840_i: beta-D-Glucose:NAD+ 1-oxoreductase | H(+) + NADH(2-) + D-glucono-1,5-lactone <-> beta-D-glucose + NAD(+) | intracellular | 1.1.1.118, 1.1.1.47 | LL3_00376 | -
MNXR6933_i: beta-D-Glucose:oxygen 1-oxidoreductase | beta-D-glucose + dioxygen <-> hydrogen peroxide + D-glucono-1,5-lactone | intracellular | 1.1.3.4, 1.1.3.5 | LL3_00376 | -
MNXR5933_i: D-arabino-hex-3-ulose-6-phosphate formaldehyde-lyase (D-ribulose-5-phosphate-forming) | D-ribulose 5-phosphate(2-) + formaldehyde <-> D-arabino-hex-3-ulose 6-phosphate(2-) | intracellular | 4.1.2.-, 4.1.2.43 | LL3_00318 | -
MNXR36673_i: D-arabino-hex-3-ulose-6-phosphate isomerase | beta-D-fructofuranose 6-phosphate(2-) <-> D-arabino-hex-3-ulose 6-phosphate(2-) | intracellular | 5.3.1.27 | LL3_00317 | -
MNXR35646_i: D-Fructose 6-phosphate:D-glyceraldehyde-3-phosphate glycolaldehyde transferase | D-xylulose 5-phosphate(2-) + D-erythrose 4-phosphate(2-) <-> D-glyceraldehyde 3-phosphate + beta-D-fructofuranose 6-phosphate(2-) | intracellular | 2.2.1.1 | LL3_01961 | -
MNXR35645_i: sedoheptulose-7-phosphate:D-glyceraldehyde-3-phosphate glyceronetransferase | D-erythrose 4-phosphate(2-) + beta-D-fructofuranose 6-phosphate(2-) <-> sedoheptulose 7-phosphate(2-) + D-glyceraldehyde 3-phosphate | intracellular | 2.2.1.2 | LL3_03859 | -
MNXR39694_i: ATP:D-fructose-6-phosphate 1-phosphotransferase | H(+) + D-fructofuranose 1,6-bisphosphate(4-) + ADP <-> ATP + beta-D-fructofuranose 6-phosphate(2-) | intracellular | 2.7.1.11 | LL3_03007 or LL3_03857 or LL3_04147 | -
MNXR39683_i: D-Fructose-1,6-bisphosphate 1-phosphohydrolase | H2O + D-fructofuranose 1,6-bisphosphate(4-) <-> beta-D-fructofuranose 6-phosphate(2-) + phosphate | intracellular | 3.1.3.11 | LL3_03857 or LL3_04147 or LL3_03007 | -
MNXR35757_i: alpha-D-Glucose 6-phosphate ketol-isomerase | beta-D-fructofuranose 6-phosphate(2-) <-> alpha-D-glucose 6-phosphate(2-) | intracellular | 5.3.1.9 | LL3_03202 | -
MNXR39702_i: ADP:D-fructose-6-phosphate 1-phosphotransferase | H(+) + AMP + D-fructofuranose 1,6-bisphosphate(4-) <-> ADP + beta-D-fructofuranose 6-phosphate(2-) | intracellular | 2.7.1.146 | LL3_03007 or LL3_03857 or LL3_04147 | -

Genes: LL3_03860, LL3_03007, LL3_03857, LL3_04147, LL3_03202, LL3_03734, LL3_02534, LL3_04088, LL3_00053, LL3_01012, LL3_01961, LL3_03840, LL3_01739, LL3_02575, LL3_01403, LL3_02574, LL3_03554, LL3_00376, LL3_03859, LL3_03608, LL3_00318, LL3_00317